bg11-EX_photon_e:95.61-rnase_mutant_39Context_Model (extrevaro/e-merlin): Methionine Metabolism
Organism: an organism or community that the file does not name
5 reactions and 3 genes.
The model file names no subsystems; reactions are grouped by the subsystem or pathway that their identifiers have in BiGG, VMH, KEGG or MetaCyc, so a group may be only a fragment of its pathway.

1. Adenosylhomocysteinase (AHCi), EC 3.3.1.1
   H2O + S-Adenosyl-L-homocysteine -> Adenosine + L-Homocysteine  (cytosol)
   Genes: SGL_RS09665

2. Methionine synthase (METS), EC 2.1.1.13
   L-Homocysteine + 5-Methyltetrahydrofolate -> H+ + L-Methionine + 5,6,7,8-Tetrahydrofolate  (cytosol)
   Genes: SGL_RS14710

3. Methionine adenosyltransferase (METAT), EC 2.5.1.6
   H2O + ATP C10H12N5O13P3 + L-Methionine -> Diphosphate + Phosphate + S-Adenosyl-L-methionine  (cytosol)
   Genes: SGL_RS03470

4. Homoserine O trans acetylase (HSERTA), EC 2.3.1.31
   Acetyl-CoA + L-Homoserine -> CoA + O Acetyl L homoserine C6H11NO4  (cytosol)

5. O acetylhomoserine  thiol  lyase (AHSERL2), EC 2.5.1.49
   Hydrogen sulfide + O Acetyl L homoserine C6H11NO4 -> H+ + Acetate + L-Homocysteine  (cytosol)

Genes: SGL_RS09665, SGL_RS03470, SGL_RS14710